Galactose metabolism in an organism or community that the file does not name
Subsystem of SRR9222047.asm1 (Gibbons-Lab/2021_microbiome_course_data), a genome-scale metabolic model of an organism or community that the file does not name. It holds 3 reactions and 2 genes.
The model file names no subsystems; reactions are grouped by the subsystem or pathway that their identifiers have in BiGG, VMH, KEGG or MetaCyc, so a group may be only a fragment of its pathway.

1. CT6PT
   CTP + D-Tagatose 6-phosphate => CDP + H+ + D-Tagatose 1,6-biphosphate  (cytosol)
   Genes: k141_35_496

2. IT6PT
   ITP + D-Tagatose 6-phosphate => H+ + IDP + D-Tagatose 1,6-biphosphate  (cytosol)
   Genes: k141_35_25

3. UT6PT
   D-Tagatose 6-phosphate + UTP => H+ + D-Tagatose 1,6-biphosphate + UDP  (cytosol)
   Genes: k141_35_496

Genes: k141_35_496, k141_35_25